One subsystem of Path2Models BMID000000140370, a genome-scale metabolic model of Starkeya novella (strain ATCC 8093 / DSM 506 / CCM 1077 / IAM 12100 / NBRC 12443 / NCIB 9113): 4 reactions and 2 genes.
The model assigns no subsystems; reactions are grouped by the KEGG pathway of their KEGG reaction, so a group may be only a fragment of its pathway. Arrows are two-way because the pipeline did not curate directions.

- 2 5'-deoxyadenosine + 2 L-methionine zwitterion + a [lipoyl-carrier protein] N6-lipoyl-L-lysine <-> 2 S-adenosyl-L-methionine + Protein N6-(octanoyl)lysine + 2 a sulfur acceptor in the intracellular. protein N6-(octanoyl)lysine:sulfur sulfurtransferase (EC 2.8.1.8), encoded by Snov_1789.
- apoprotein + octanoyl-[acyl-carrier protein] <-> Protein N6-(octanoyl)lysine + holo-[acyl-carrier protein] in the intracellular. octanoyl-[acp]:protein N6-octanoyltransferase (EC 2.3.1.181), encoded by Snov_1479.
- holo-[acyl-carrier protein] + a [lipoyl-carrier protein] N6-lipoyl-L-lysine <-> Lipoyl-[acp] + apoprotein in the intracellular. lipoyl-[acp]:protein N6-lipoyltransferase (EC 2.3.1.181), encoded by Snov_1479.
- 2 5'-deoxyadenosine + 2 L-methionine zwitterion + Lipoyl-[acp] <-> 2 S-adenosyl-L-methionine + 2 a sulfur acceptor + octanoyl-[acyl-carrier protein] in the intracellular. octanoyl-[acp]:sulfur sulfurtransferase (EC 2.8.1.8), encoded by Snov_1789.

Genes: Snov_1789, Snov_1479

Subsystem: Lipoic acid metabolism